Arginine and proline metabolism in Peptostreptococcaceae bacterium VA2
Subsystem of 1476973.0 (lanl/friendlyNets), a genome-scale metabolic model of Peptostreptococcaceae bacterium VA2. It holds 15 reactions and 17 genes.
The model file names no subsystems; reactions are grouped by the subsystem or pathway that their identifiers have in BiGG, VMH, KEGG or MetaCyc, so a group may be only a fragment of its pathway.

reaction | equation | compartment | EC | gene rule | PMID
L-Arginine iminohydrolase | H2O + L-Arginine => Citrulline + NH3 | cytosol | 3.5.3.6 | MCT4585296.1 | -
N-acetyl-L-citrulline amidohydrolase | N-Acetyl-L-citrulline + H2O <=> Acetate + Citrulline | cytosol | 3.5.1.16 | MCT4585321.1 or MCT4584420.1 | -
N2-Acetyl-L-ornithine amidohydrolase | N-Acetylornithine + H2O <=> Acetate + Ornithine | cytosol | 3.5.1.14, 3.5.1.16 | MCT4585321.1 or MCT4584420.1 | -
L-ornithine ammonia-lyase (cyclizing; L-proline-forming) | Ornithine => NH3 + L-Proline | cytosol | 4.3.1.12 | MCT4585534.1 or MCT4583515.1 | -
L-Proline:NADP+ 5-oxidoreductase | NADP + L-Proline <=> 1-Pyrroline-5-carboxylate + NADPH + 2 H+ | cytosol | 1.5.1.2 | MCT4583947.1 | -
L-Proline:NAD+ 5-oxidoreductase | NAD + L-Proline <=> NADH + 2 H+ + 1-Pyrroline-5-carboxylate | cytosol | 1.5.1.2 | MCT4583947.1 | -
proline racemase | L-Proline <=> D-Proline | cytosol | 5.1.1.4 | MCT4583952.1 | -
5-Aminopentanoate:lipoate oxidoreductase (cyclizing) | 5-Aminopentanoate + Lipoate <=> D-Proline + Dihydrolipoate | cytosol | 1.21.4.1, 1.4.1.12 | MCT4583950.1 or MCT4583951.1 or MCT4583281.1 or MCT4583949.1 or MCT4583950.1 or MCT4583951.1 or MCT4583281.1 | -
Carbamoyl-phosphate:L-ornithine carbamoyltransferase | Ornithine + Carbamoylphosphate => Phosphate + H+ + Citrulline | cytosol | 2.1.3.3 | MCT4584666.1 or MCT4585295.1 | -
4-Guanidinobutanamide amidohydrolase | 4-Guanidinobutanamide + H2O => 4-Guanidinobutanoate + NH3 | cytosol | 3.5.1.4 | MCT4583312.1 | -
L-arginine carboxy-lyase (agmatine-forming) | L-Arginine + H+ => Agmatine + CO2 | cytosol | 4.1.1.19 | MCT4583560.1 | -
Agmatine amidinohydrolase | H2O + Agmatine => Urea + Putrescine | cytosol | 3.5.3.11 | MCT4583563.1 | -
4-Aminobutyraldehyde:NAD+ oxidoreductase | 4-Aminobutanal + H2O + NADP => GABA + NADPH + 2 H+ | cytosol | 1.2.1.3 | MCT4586095.1 | -
4-aminobutanal:NAD+ 1-oxidoreductase | H2O + NAD + 4-Aminobutanal => NADH + 2 H+ + GABA | cytosol | 1.2.1.-, 1.2.1.19, 1.2.1.3 | MCT4586095.1 | -
L-glutamate 5-semialdehyde dehydratase (spontaneous) | L-Glutamate5-semialdehyde => H2O + H+ + 1-Pyrroline-5-carboxylate | cytosol | - | - | -

Genes: MCT4585296.1, MCT4585534.1, MCT4583515.1, MCT4583312.1, MCT4583560.1, MCT4583947.1, MCT4585321.1, MCT4584420.1, MCT4583563.1, MCT4586095.1, MCT4583950.1, MCT4583951.1, MCT4583281.1, MCT4583949.1, MCT4584666.1, MCT4585295.1, MCT4583952.1